[Clostridium]_aminophilum_RFS29_SEED_model (elenagasl/regolith-fertilization-models): Taurine and hypotaurine metabolism
Organism: [Clostridium] aminophilum
4 reactions and 5 genes.
The model file names no subsystems; reactions are grouped by the subsystem or pathway that their identifiers have in BiGG, VMH, KEGG or MetaCyc, so a group may be only a fragment of its pathway.

- H+ + L-Cysteate <-> CO2 + Taurine in the cytosol_0. 3 Sulfo L alanine carboxy lyase taurine forming (EC 4.1.1.-, 4.1.1.15, 4.1.1.29), encoded by fig|1526.33.peg.709.
- L-Arginine + Taurine <-> Ornithine + Taurocyamine in the cytosol_0. L-arginine:taurine amidinotransferase (EC 2.1.4.1), encoded by fig|1526.33.peg.583 or fig|1526.33.peg.2184.
- ATP + Acetate <-> ADP + Acetylphosphate in the cytosol_0. ATP:acetate phosphotransferase (EC 2.7.2.1, 2.7.2.15), encoded by fig|1526.33.peg.194.
- Phosphate + Acetyl-CoA <-> CoA + Acetylphosphate in the cytosol_0. acetyl CoA phosphate acetyltransferase (EC 2.3.1.8), encoded by fig|1526.33.peg.195.